One subsystem of blankName (saracardoso/Metabolic_Models), a genome-scale metabolic model of Homo sapiens: 17 reactions and 33 genes.

1. MAR03933, EC 1.1.1.284
   formylglutathione + H+ + NADH ⇌ hydroxymethylglutathione + NAD+  (cytosol)
   Genes: ADH5
   Evidence: PMID 18288723

2. MAR03937, EC 3.1.2.12
   formylglutathione + H2O → formate + GSH + H+  (cytosol)
   Genes: ESD
   Evidence: PMID 18288723

3. MAR04116, EC 1.11.1.9, 1.11.1.15
   2 GSH + H2O2 → GSSG + 2 H2O  (cytosol)
   Genes: GPX7 or PRDX1 or PRDX6 or PRDX5 or GPX8 or PRDX3 or GPX4 or PRDX2 or GPX2 or GPX6 or GPX3 or GPX5 or GPX1
   Evidence: PMID 12427732, 2229017, 25178, 28781, 4209402, 6882790, 7437054 Closed in the default model.

4. MAR03868, EC 1.8.1.7
   GSSG + H+ + NADH → 2 GSH + NAD+  (cytosol)
   Genes: GSR
   Evidence: PMID 10781871, 12821209, 237878, 31912, 4380255, 8981046, 9621574 Closed in the default model.

5. MAR04175, EC 2.3.2.2, 3.4.11.4
   GSH + H2O → cys-gly + glutamate  (cytosol)
   Genes: GGT5 or GGT1 or GGTLC2 or GGT7 or GGT2P or GGT6 or GGTLC3
   Evidence: PMID 1968061, 3511062 Closed in the default model.

6. MAR04328, EC 3.4.11.1, 3.4.11.2
   cys-gly + H2O → cysteine + glycine  (cytosol)
   Genes: LAP3 or NPEPPS or ANPEP
   Evidence: PMID 16189153, 9751082 Closed in the default model.

7. MAR04324, EC 6.3.2.2
   ATP + cysteine + glutamate → ADP + gamma-glutamyl-cysteine + H+ + Pi  (cytosol)
   Genes: GCLC and GCLM
   Evidence: PMID 10218110, 10978506

8. MAR04326, EC 6.3.2.3
   ATP + gamma-glutamyl-cysteine + glycine → ADP + GSH + H+ + Pi  (cytosol)
   Genes: GSS
   Evidence: PMID 10978506, 11080313, 2888673

9. MAR08769, EC 2.3.2.2
   alanine [cytosol] + GSH [cytosol] → (5-L-glutamyl)-L-amino acid [extracellular] + cys-gly [extracellular]
   Genes: GGT5 or GGT1 or GGTLC2 or GGT7 or GGT2P or GGTLC1 or GGT6

10. MAR08770, EC 2.3.2.4
   (5-L-glutamyl)-L-amino acid [extracellular] → 5-oxoproline [cytosol] + alanine [cytosol]
   Genes: GGCT or GGACT

11. MAR03889, EC 3.5.2.9
   5-oxoproline + ATP + 2 H2O → ADP + glutamate + H+ + Pi  (cytosol)
   Genes: OPLAH
   Evidence: PMID 10078874, 9516961 Closed in the default model.

12. MAR04329, EC 3.4.11.1, 3.4.11.2
   cys-gly + H2O → cysteine + glycine  (extracellular)
   Genes: LAP3 or NPEPPS or ANPEP
   Evidence: PMID 16189153, 9751082 Closed in the default model.

13. MAR04708, EC 2.3.2.4
   gamma-glutamyl-cysteine → 5-oxoproline + cysteine  (cytosol)
   Genes: GGCT or GGACT
   Evidence: PMID 6137189

14. MAR04120, EC 1.11.1.9, 1.11.1.15
   2 GSH + H2O2 → GSSG + 2 H2O  (extracellular)
   Genes: GPX7 or PRDX1 or PRDX6 or PRDX5 or GPX8 or PRDX3 or GPX4 or PRDX2 or GPX2 or GPX6 or GPX3 or GPX5 or GPX1
   Evidence: PMID 12427732, 2229017, 25178, 28781, 4209402, 6882790, 7437054

15. MAR04176, EC 2.3.2.2, 3.4.11.4
   GSH + H2O → cys-gly + glutamate  (extracellular)
   Genes: GGT5 or GGT1 or GGTLC2 or GGT7 or GGT2P or GGT6 or GGTLC3
   Evidence: PMID 1968061, 3511062 Closed in the default model.

16. MAR03869, EC 1.8.1.7
   GSSG + H+ + NADH → 2 GSH + NAD+  (mitochondria)
   Genes: GSR
   Evidence: PMID 10781871, 12821209, 237878, 31912, 4380255, 8981046, 9621574 Closed in the default model.

17. MAR04121, EC 1.11.1.9, 1.11.1.15
   2 GSH + H2O2 → GSSG + 2 H2O  (mitochondria)
   Genes: GPX7 or PRDX1 or PRDX6 or PRDX5 or GPX8 or PRDX3 or GPX4 or PRDX2 or GPX2 or GPX6 or GPX3 or GPX5 or GPX1
   Evidence: PMID 12427732, 2229017, 25178, 28781, 4209402, 6882790, 7437054 Closed in the default model.

Subsystem: Glutathione metabolism